GCA_006742065.1 (dienerlab/2026_strain_course): glycolysis II (from fructose 6-phosphate)
Organism: an organism or community that the file does not name
40 reactions and 14 genes.

1. 2-phospho-D-glycerate hydro-lyase (phosphoenolpyruvate-forming) (rxn00459_c0), EC 4.2.1.11
   2-Phospho-D-glycerate <=> H2O + Phosphoenolpyruvate  (cytosol)
   Genes: AP019716_1_544 or AP019717_1_409

2. ATP:pyruvate 2-O-phosphotransferase (rxn00148_c0), EC 2.7.1.40
   H+ + ADP + Phosphoenolpyruvate => Pyruvate + ATP  (cytosol)
   Genes: AP019716_1_3287 or AP019716_1_467

3. ATP:pyruvate,water phosphotransferase (rxn00147_c0), EC 2.7.9.2
   H2O + Pyruvate + ATP => Phosphate + 3 H+ + AMP + Phosphoenolpyruvate  (cytosol)

4. GTP:pyruvate 2-O-phosphotransferase (rxn00304_c0), EC 2.7.1.40
   H+ + Phosphoenolpyruvate + GDP => Pyruvate + GTP  (cytosol)
   Genes: AP019716_1_3287 or AP019716_1_467

5. CTP:pyruvate 2-O-phosphotransferase (rxn00411_c0), EC 2.7.1.40
   H+ + Phosphoenolpyruvate + CDP => Pyruvate + CTP  (cytosol)
   Genes: AP019716_1_3287 or AP019716_1_467

6. CTP:D-fructose-6-phosphate 1-phosphotransferase (rxn00554_c0), EC 2.7.1.11
   CTP + D-fructose-6-phosphate => H+ + CDP + D-fructose-1,6-bisphosphate  (cytosol)
   Genes: AP019716_1_2609 or AP019716_1_3288

7. D-Fructose-1,6-bisphosphate 1-phosphohydrolase (rxn00549_c0), EC 3.1.3.11
   H2O + D-fructose-1,6-bisphosphate => Phosphate + D-fructose-6-phosphate  (cytosol)
   Genes: AP019716_1_2961

8. ATP:D-fructose-6-phosphate 1-phosphotransferase (rxn00545_c0), EC 2.7.1.11
   ATP + D-fructose-6-phosphate => H+ + ADP + D-fructose-1,6-bisphosphate  (cytosol)
   Genes: AP019716_1_2609 or AP019716_1_3288

9. D-fructose-1,6-bisphosphate D-glyceraldehyde-3-phosphate-lyase (glycerone-phosphate-forming) (rxn00786_c0), EC 4.1.2.13
   D-fructose-1,6-bisphosphate <=> Glycerone-phosphate + Glyceraldehyde3-phosphate  (cytosol)
   Genes: AP019716_1_1801 or AP019716_1_266 or AP019716_1_366

10. D-glyceraldehyde-3-phosphate aldose-ketose-isomerase (rxn00747_c0), EC 5.3.1.1
   Glyceraldehyde3-phosphate <=> Glycerone-phosphate  (cytosol)
   Genes: AP019716_1_540

11. Sedoheptulose 1,7-bisphosphate D-glyceraldehyde-3-phosphate-lyase (rxn01334_c0), EC 4.1.2.13
   Sedoheptulose 1,7-bisphosphate <=> Glycerone-phosphate + D-Erythrose4-phosphate  (cytosol)
   Genes: AP019716_1_1801 or AP019716_1_266 or AP019716_1_366

12. D-Fructose 1-phosphate D-glyceraldehyde-3-phosphate-lyase (rxn01870_c0), EC 4.1.2.13
   D-fructose-1-phosphate <=> Glycerone-phosphate + D-Glyceraldehyde  (cytosol)
   Genes: AP019716_1_1801 or AP019716_1_266 or AP019716_1_366

13. beta-D-fructose-1,6-bisphosphate D-glyceraldehyde-3-phosphate-lyase (glycerone-phosphate-forming) (rxn15116_c0), EC 4.1.2.13
   1,6-di-O-phosphonato-beta-D-fructofuranose <=> Glycerone-phosphate + Glyceraldehyde3-phosphate  (cytosol)
   Genes: AP019716_1_1801 or AP019716_1_266 or AP019716_1_366

14. D-Glyceraldehyde-3-phosphate:NAD+ oxidoreductase(phosphorylating) (rxn00781_c0), EC 1.2.1.12
   Phosphate + NAD + Glyceraldehyde3-phosphate <=> H+ + NADH + 1,3-Bisphospho-D-glycerate  (cytosol)
   Genes: AP019716_1_538

15. ATP:3-phospho-D-glycerate 1-phosphotransferase (rxn01100_c0), EC 2.7.2.3
   ATP + 3-Phosphoglycerate <=> ADP + 1,3-Bisphospho-D-glycerate  (cytosol)
   Genes: AP019716_1_539

16. 3-phospho-D-glycerate 1,2-phosphomutase (rxn01216_c0), EC 5.4.2.11
   H+ + 1,3-Bisphospho-D-glycerate => DPG  (cytosol)

17. 2,3-bisphospho-D-glycerate 2-phosphohydrolase (rxn01104_c0), EC 5.4.2.11
   H2O + DPG => Phosphate + 2 H+ + 3-Phosphoglycerate  (cytosol)

18. 2-Phospho-D-glycerate 2,3-phosphomutase (rxn01106_c0), EC 5.4.2.12
   2-Phospho-D-glycerate <=> 3-Phosphoglycerate  (cytosol)
   Genes: AP019716_1_541

19. UTP:D-fructose-6-phosphate 1-phosphotransferase (rxn00556_c0), EC 2.7.1.11
   UTP + D-fructose-6-phosphate => H+ + UDP + D-fructose-1,6-bisphosphate  (cytosol)
   Genes: AP019716_1_2609 or AP019716_1_3288

20. ITP:D-fructose-6-phosphate 1-phosphotransferase (rxn00557_c0), EC 2.7.1.11
   ITP + D-fructose-6-phosphate => H+ + IDP + D-fructose-1,6-bisphosphate  (cytosol)
   Genes: AP019716_1_2609 or AP019716_1_3288

21. ITP:pyruvate 2-O-phosphotransferase (rxn00517_c0), EC 2.7.1.40
   H+ + Phosphoenolpyruvate + IDP => Pyruvate + ITP  (cytosol)
   Genes: AP019716_1_3287 or AP019716_1_467

22. ITP:Sedoheptulose 7-phosphate 1-phosphotransferase (rxn01348_c0), EC 2.7.1.11
   ITP + Sedoheptulose7-phosphate => H+ + IDP + Sedoheptulose 1,7-bisphosphate  (cytosol)
   Genes: AP019716_1_2609 or AP019716_1_3288

23. ITP:D-Tagatose 6-phosphate 1-phosphotransferase (rxn02317_c0), EC 2.7.1.11
   ITP + D-Tagatose 6-phosphate => H+ + IDP + D-Tagatose 1,6-biphosphate  (cytosol)
   Genes: AP019716_1_2609 or AP019716_1_3288

24. ITP:D-fructose-6-phosphate 1-phosphotransferase (rxn15066_c0), EC 2.7.1.11
   ITP + 6-O-phosphonato-beta-D-fructofuranose => H+ + IDP + 1,6-di-O-phosphonato-beta-D-fructofuranose  (cytosol)
   Genes: AP019716_1_2609 or AP019716_1_3288

25. beta-D-Fructose 1,6-bisphosphate 1-phosphohydrolase (rxn15494_c0), EC 3.1.3.11
   H2O + 1,6-di-O-phosphonato-beta-D-fructofuranose => Phosphate + 6-O-phosphonato-beta-D-fructofuranose  (cytosol)
   Genes: AP019716_1_2961

26. CTP:D-fructose-6-phosphate 1-phosphotransferase (rxn15063_c0), EC 2.7.1.11
   CTP + 6-O-phosphonato-beta-D-fructofuranose => H+ + CDP + 1,6-di-O-phosphonato-beta-D-fructofuranose  (cytosol)
   Genes: AP019716_1_2609 or AP019716_1_3288

27. Fructose-bisphosphatase (rxn33589_c0), EC 3.1.3.11
   H2O + 1,6-di-O-phosphonato-beta-D-fructofuranose => Phosphate + D-fructose-6-phosphate  (cytosol)
   Genes: AP019716_1_2961

28. UTP:D-fructose-6-phosphate 1-phosphotransferase (rxn15065_c0), EC 2.7.1.11
   UTP + 6-O-phosphonato-beta-D-fructofuranose => H+ + UDP + 1,6-di-O-phosphonato-beta-D-fructofuranose  (cytosol)
   Genes: AP019716_1_2609 or AP019716_1_3288

29. ATP:D-fructose-6-phosphate 1-phosphotransferase (rxn15493_c0), EC 2.7.1.11
   ATP + 6-O-phosphonato-beta-D-fructofuranose => H+ + ADP + 1,6-di-O-phosphonato-beta-D-fructofuranose  (cytosol)
   Genes: AP019716_1_2609 or AP019716_1_3288

30. CTP:Sedoheptulose 7-phosphate 1-phosphotransferase (rxn01346_c0), EC 2.7.1.11
   CTP + Sedoheptulose7-phosphate => H+ + CDP + Sedoheptulose 1,7-bisphosphate  (cytosol)
   Genes: AP019716_1_2609 or AP019716_1_3288

31. CTP:D-Tagatose 6-phosphate 1-phosphotransferase (rxn02315_c0), EC 2.7.1.11
   CTP + D-Tagatose 6-phosphate => H+ + CDP + D-Tagatose 1,6-biphosphate  (cytosol)
   Genes: AP019716_1_2609 or AP019716_1_3288

32. UTP:pyruvate 2-O-phosphotransferase (rxn00460_c0), EC 2.7.1.40
   H+ + UDP + Phosphoenolpyruvate => Pyruvate + UTP  (cytosol)
   Genes: AP019716_1_3287 or AP019716_1_467

33. UTP:Sedoheptulose 7-phosphate 1-phosphotransferase (rxn01347_c0), EC 2.7.1.11
   UTP + Sedoheptulose7-phosphate => H+ + UDP + Sedoheptulose 1,7-bisphosphate  (cytosol)
   Genes: AP019716_1_2609 or AP019716_1_3288

34. UTP:D-Tagatose 6-phosphate 1-phosphotransferase (rxn02316_c0), EC 2.7.1.11
   UTP + D-Tagatose 6-phosphate => H+ + UDP + D-Tagatose 1,6-biphosphate  (cytosol)
   Genes: AP019716_1_2609 or AP019716_1_3288

35. dATP:pyruvate 2-O-phosphotransferase (rxn00840_c0), EC 2.7.1.40
   H+ + Phosphoenolpyruvate + dADP => Pyruvate + dATP  (cytosol)
   Genes: AP019716_1_3287 or AP019716_1_467

36. dGTP:pyruvate 2-O-phosphotransferase (rxn01354_c0), EC 2.7.1.40
   H+ + Phosphoenolpyruvate + dGDP => Pyruvate + dGTP  (cytosol)
   Genes: AP019716_1_3287 or AP019716_1_467

37. NTP:pyruvate O2-phosphotransferase (rxn01667_c0), EC 2.7.1.40
   H+ + Phosphoenolpyruvate + NDP => Pyruvate + NTP  (cytosol)
   Genes: AP019716_1_3287 or AP019716_1_467

38. ATP:Sedoheptulose 7-phosphate 1-phosphotransferase (rxn01343_c0), EC 2.7.1.11
   ATP + Sedoheptulose7-phosphate => H+ + ADP + Sedoheptulose 1,7-bisphosphate  (cytosol)
   Genes: AP019716_1_2609 or AP019716_1_3288

39. ATP:D-tagatose-6-phosphate 1-phosphotransferase (rxn02314_c0), EC 2.7.1.11
   ATP + D-Tagatose 6-phosphate => H+ + ADP + D-Tagatose 1,6-biphosphate  (cytosol)
   Genes: AP019716_1_2609 or AP019716_1_3288

40. 3-Phospho-D-erythronate hydro-lyase (rxn02936_c0), EC 4.2.1.11
   3-Phospho-D-erythronate <=> H2O + Phosphoenol-4-deoxy-3-tetrulosonate  (cytosol)
   Genes: AP019716_1_544 or AP019717_1_409

Genes: AP019716_1_3287, AP019716_1_467, AP019716_1_544, AP019717_1_409, AP019716_1_2609, AP019716_1_3288, AP019716_1_2961, AP019716_1_540, AP019716_1_538, AP019716_1_1801, AP019716_1_266, AP019716_1_366, AP019716_1_539, AP019716_1_541